KBase model GCF_001878675.1: Oxidative Phosphorylation
Organism: Virgibacillus halodenitrificans
10 reactions and 17 genes.
The model file names no subsystems; reactions are grouped by the subsystem or pathway that their identifiers have in BiGG, VMH, KEGG or MetaCyc, so a group may be only a fragment of its pathway.

- 2 H+ [cytosol] + H2 [cytosol] + Ubiquinone-8 [cytosol] → 2 H+ [extracellular space] + Ubiquinol-8 [cytosol]. hydrogenase (ubiquinone-8: 2 protons) (EC 1.18.99.1), encoded by BME96_RS01330.
- FADH2 + Ubiquinone-8 → FAD + H+ + Ubiquinol-8 in the cytosol. succinate dehyrdogenase, encoded by (sdhA and sdhB) or BME96_RS07940.
- NADH + H+ + 2-Demethylmenaquinone 8 → NAD + 2-Demethylmenaquinol 8 in the cytosol. quinone reductase (EC 1.6.5.2, 1.6.5.3), encoded by BME96_RS13180 and BME96_RS18225 and BME96_RS17825 and BME96_RS12390 and BME96_RS11915.
- L-Lactate + Ubiquinone-8 → Pyruvate + Ubiquinol-8 in the cytosol. lactate oxidation (EC 1.1.2.3), encoded by BME96_RS18820.
- 2 H+ [cytosol] + Nitrate [cytosol] + Ubiquinol-8 [cytosol] → H2O [cytosol] + 2 H+ [extracellular space] + Nitrite [cytosol] + Ubiquinone-8 [cytosol]. Nitrate reductase (Ubiquinol-8) (EC 1.7.99.4), encoded by BME96_RS01385 or (BME96_RS10190 and narJ and narH and narI).
- 2 H+ [cytosol] + Nitrate [cytosol] + Menaquinol 8 [cytosol] ⇌ H2O [cytosol] + 2 H+ [extracellular space] + Nitrite [cytosol] + Menaquinone 8 [cytosol]. Nitrate reductase (Menaquinol-8), encoded by BME96_RS01385 or (BME96_RS10190 and narJ and narH and narI).
- NADH + H+ + Menaquinone 8 → NAD + Menaquinol 8 in the cytosol. NADH dehydrogenase (menaquinone-8 & 0 protons) (EC 1.6.5.3), encoded by BME96_RS13180 and BME96_RS18225 and BME96_RS17825 and BME96_RS12390 and BME96_RS11915.
- 0.5 O2 [cytosol] + 2 H+ [cytosol] + Menaquinol 8 [cytosol] → H2O [cytosol] + 2 H+ [extracellular space] + Menaquinone 8 [cytosol]. cytochrome oxidase bd (menaquinol-8: 2 protons), encoded by BME96_RS01330 or BME96_RS01335 or BME96_RS07940.
- Glycerol-3-phosphate + Menaquinone 8 → Glycerone-phosphate + Menaquinol 8 in the cytosol. glycerol-3-phosphate dehydrogenase (menaquinone-8) (EC 1.1.99.5), encoded by BME96_RS13435.
- L-Lactate + Menaquinone 8 → Pyruvate + Menaquinol 8 in the cytosol. L-Lactate dehydrogenase (menaquinone) (EC 1.1.2.3), encoded by BME96_RS18820.